One subsystem of SRR9222129.asm1 (Gibbons-Lab/2021_microbiome_course_data), a genome-scale metabolic model of an organism or community that the file does not name: 64 reactions and 33 genes.
The model file names no subsystems; reactions are grouped by the subsystem or pathway that their identifiers have in BiGG, VMH, KEGG or MetaCyc, so a group may be only a fragment of its pathway.

1. 2-Acetolactate methylmutase
   (S)-2-Acetolactate => 2-Oxo-3-hydroxyisovalerate  (cytosol)
   Genes: k141_44_67

2. (R)-2,3-Dihydroxy-3-methylbutanoate:NADP+ oxidoreductase
   (R)-2,3-Dihydroxy-3-methylbutanoate + NADP+ <=> 2-Oxo-3-hydroxyisovalerate + H+ + NADPH  (cytosol)
   Genes: k141_44_67

3. 2 methylbutanal dehydrogenase acid forming
   2 methylbutyraldehyde + H2O + NAD+ <=> 2 methyl butanoic acid + 2 H+ + NADH  (cytosol)

4. Acetolactate synthase, EC 2.2.1.6
   (S)-2-Acetolactate + Thiamine diphosphate <=> Hydroxy ethyl Thiamin diphosphate + Pyruvate  (cytosol)
   Genes: k141_44_69 or k141_80_107

5. O3-Acetyl-L-serine acetate-lyase (adding hydrogen sulfide)
   O-Acetyl-L-serine + Reduced thioredoxin + Thiosulfate => Acetate + L-Cysteine + Sulfite + Oxidized thioredoxin + H+  (cytosol)
   Genes: k141_74_5

6. Aspartate transaminase
   2-Oxoglutarate + L-Cysteine => L-Glutamate + Mercaptopyruvate  (cytosol)
   Genes: k141_80_52

7. Acetyldiaminopimelate transaminase
   2-Oxoglutarate + N6 Acetyl LL 2 6 diaminoheptanedioate + H+ <=> N Acetyl L 2 amino 6 oxopimelate + L-Glutamate  (cytosol)

8. Aminopeptidase
   Ala L glu L + H2O <=> L-Alanine + L-Glutamate  (cytosol)
   Genes: k141_3_17

9. L-alanine dehydrogenase, EC 1.4.1.1
   L-Alanine + H2O + NAD+ => H+ + NADH + Ammonium + Pyruvate  (cytosol)
   Genes: k141_29_167

10. Aminopeptidase
   Ala-Gln + H2O <=> L-Alanine + L-Glutamine  (cytosol)
   Genes: k141_3_17

11. Aminopeptidase
   Ala L asp L + H2O <=> L-Alanine + L-Aspartate  (cytosol)
   Genes: k141_3_17

12. Aminopeptidase
   H2O + H+ + Met L ala L C8H16N2O3S <=> L-Alanine + L-Methionine  (cytosol)
   Genes: k141_3_17

13. Aminopeptidase
   Ala-L-Thr-L + H2O <=> L-Alanine + L-Threonine  (cytosol)
   Genes: k141_3_17

14. Aminopeptidase
   L-alanylglycine + H2O <=> L-Alanine + Glycine  (cytosol)
   Genes: k141_3_17

15. Aminopeptidase
   Ala-Leu + H2O <=> L-Alanine + L-Leucine  (cytosol)
   Genes: k141_3_17

16. Aminopeptidase
   Ala-His + H2O <=> L-Alanine + L-Histidine  (cytosol)
   Genes: k141_3_17

17. Gly-Leu aminopeptidase
   Gly-Leu + H2O <=> Glycine + L-Leucine + H+  (cytosol)
   Genes: k141_3_17

18. Aminopeptidase
   Gly asn L + H2O <=> L-Asparagine + Glycine  (cytosol)
   Genes: k141_3_17

19. Aminopeptidase
   Gly asp L + H2O <=> L-Aspartate + Glycine  (cytosol)
   Genes: k141_3_17

20. Argininosuccinate synthase, reversible
   L-Aspartate + ATP + L-Citrulline => AMP + N(omega)-(L-Arginino)succinate + Diphosphate + H+  (cytosol)
   Genes: k141_44_9

21. L-Aspartate 2-oxoglutarate aminotransferase
   L-Arogenate + Oxaloacetate <=> L-Aspartate + Prephenate + H+  (cytosol)
   Genes: k141_68_52

22. Aminopeptidase
   Gly-Gln + H2O <=> L-Glutamine + Glycine  (cytosol)
   Genes: k141_3_17

23. Carbamoyl-phosphate synthase (glutamine-hydrolysing)
   2 ATP + L-Glutamine + H2O + Bicarbonate => 2 ADP + Carbamoyl phosphate + L-Glutamate + 2 H+ + Phosphate  (cytosol)
   Genes: k141_29_151 and k141_29_152

24. Ornithine carbamoyltransferase
   Carbamoyl phosphate + Ornithine <=> L-Citrulline + H+ + Phosphate  (cytosol)
   Genes: k141_29_216

25. Aminopeptidase
   Gly glu L + H2O <=> L-Glutamate + Glycine  (cytosol)
   Genes: k141_3_17

26. Ornithine transacetylase, EC 2.3.1.35
   N2-Acetyl-L-ornithine + L-Glutamate <=> N-Acetyl-L-glutamate + Ornithine  (cytosol)
   Genes: k141_29_87

27. Aminopeptidase
   Gly-Met + H2O <=> Glycine + L-Methionine  (cytosol)
   Genes: k141_3_17

28. Gly-Cys aminopeptidase
   Gly-Cys + H2O <=> L-Cysteine + Glycine + H+  (cytosol)
   Genes: k141_3_17

29. Gly-Phe aminopeptidase
   Gly-Phe + H2O <=> Glycine + L-Phenylalanine + H+  (cytosol)
   Genes: k141_3_17

30. Gly-Try aminopeptidase
   Gly-Tyr + H2O <=> Glycine + L-Tyrosine + H+  (cytosol)
   Genes: k141_3_17

31. Pyridoxal-5-phosphate synthase
   Glyceraldehyde 3-phosphate + L-Glutamine + Alpha-D-Ribose 5-phosphate => L-Glutamate + 3 H2O + H+ + Phosphate + Pyridoxal 5'-phosphate  (cytosol)
   Genes: k141_7_6 and k141_7_7

32. Pyridoxal-5-phosphate synthase
   Glyceraldehyde 3-phosphate + L-Glutamine + D-Ribulose 5-phosphate => L-Glutamate + 3 H2O + H+ + Phosphate + Pyridoxal 5'-phosphate  (cytosol)
   Genes: k141_7_6 and k141_7_7

33. Phospho-threonine phosphatase
   H2O + L-Threonine O-3-phosphate <=> Phosphate + L-Threonine  (cytosol)
   Genes: k141_3_315

34. Aminopeptidase
   Gly pro L C7H12N2O3 + H2O => Glycine + H+ + L-Proline  (cytosol)
   Genes: k141_3_17

35. Aminopeptidase
   H2O + Proline-histidine-glutamine tripeptide => L-Glutamate + L-Histidine + L-Proline  (cytosol)
   Genes: k141_3_17

36. Aminopeptidase
   H2O + Lysine-glutamine-glycine tripeptide => L-Glutamate + Glycine + L-Lysine  (cytosol)
   Genes: k141_3_17

37. Aminopeptidase
   Glycine-glycine-glutamine tripeptide + H2O => L-Glutamine + 2 Glycine  (cytosol)
   Genes: k141_3_17

38. Aminopeptidase
   H2O + Serine-glutamine-glycine tripeptide => L-Glutamate + Glycine + L-Serine  (cytosol)
   Genes: k141_3_17

39. Aspartate-semialdehyde dehydrogenase
   4-Phospho-L-aspartate + NADPH + H+ <=> L-Aspartate 4-semialdehyde + NADP+ + Phosphate  (cytosol)
   Genes: k141_13_5

40. Cystathionine gamma-lyase
   O-Acetyl-L-serine + L-Homocysteine => Acetate + L-Cystathionine + H+  (cytosol)
   Genes: k141_74_19

41. 3-dehydroquinate synthase
   2-Dehydro-3-deoxy-D-arabino-heptonate 7-phosphate => 3-Dehydroquinate + Phosphate  (cytosol)
   Genes: k141_29_252

42. Homocitrate synthase
   Acetyl-CoA + 2-Oxoglutarate + H2O + 2 H+ => CoA + 2 Hydroxybutane 1 2 4 tricarboxylate C7H7O7  (cytosol)
   Genes: k141_68_8

43. Homoserine kinase
   ATP + L-Homoserine => ADP + O-Phospho-L-homoserine + H+  (cytosol)
   Genes: k141_29_92

44. Threonine synthase
   H2O + O-Phospho-L-homoserine => Phosphate + L-Threonine  (cytosol)
   Genes: k141_3_169

45. 3-isopropylmalate dehydrogenase
   3-Carboxy-2-hydroxy-4-methylpentanoate + NAD+ => (2S)-2-isopropyl-3-oxosuccinate + H+ + NADH  (cytosol)
   Genes: k141_68_7

46. (2S)-2-isopropyl-3-oxosuccinate decarboxylation (spontaneous)
   (2S)-2-isopropyl-3-oxosuccinate + H+ => 4-Methyl-2-oxopentanoate + CO2  (cytosol)

47. LL-diaminopimelate aminotransferase, EC 2.6.1.83
   LL-2,6-Diaminoheptanedioate + 2-Oxoglutarate => L-Glutamate + H2O + H+ + 2,3,4,5-Tetrahydrodipicolinate  (cytosol)
   Genes: k141_29_85

48. L-Histidinol NAD oxidoreductase
   L-Histidinol + NAD+ => H+ + L-Histidinal + NADH  (cytosol)
   Genes: k141_68_49

49. L-Histidinal NAD oxidoreductase
   H2O + L-Histidinal + NAD+ => 2 H+ + L-Histidine + NADH  (cytosol)
   Genes: k141_68_49

50. 5-methyltetrahydropteroyltriglutamate methyltransferase
   S-Adenosyl-L-homocysteine + H+ + 5 Methyltetrahydropteroyltri L glutamate C25H36N8O12 <=> S-Adenosyl-L-methionine + Tetrahydropteroyltri L glutamate C24H34N8O12  (cytosol)
   Genes: k141_80_30

51. Pyrroline-5-carboxylate reductas (NAD)
   1-Pyrroline-5-carboxylate + 2 H+ + NADH => NAD+ + L-Proline  (cytosol)
   Genes: k141_44_48

52. Pyrroline-5-carboxylate reductas (NADP)
   1-Pyrroline-5-carboxylate + 2 H+ + NADPH => NADP+ + L-Proline  (cytosol)
   Genes: k141_44_48

53. Phosphoribosyl-ATP pyrophosphatase
   H2O + 1-(5-Phosphoribosyl)-ATP => Diphosphate + 1-(5-Phosphoribosyl)-AMP + H+  (cytosol)
   Genes: k141_68_44

54. 3-phosphoshikimate 1-carboxyvinyltransferase
   Phosphoenolpyruvate + Shikimate 5-phosphate <=> 5-O-(1-Carboxyvinyl)-3-phosphoshikimate + Phosphate  (cytosol)
   Genes: k141_29_257

55. Chorismate synthase
   5-O-(1-Carboxyvinyl)-3-phosphoshikimate => Chorismate + Phosphate  (cytosol)
   Genes: k141_29_253

56. 2 oxobutanoyl coa phosphotransacetylation
   2-Methylbutanoyl-CoA + Phosphate => 2 methylbutanoyl p + CoA  (cytosol)
   Genes: k141_3_297

57. 2 methylbutanoyl p acyl kinase
   2 methylbutanoyl p + ADP => 2 methyl butanoic acid + ATP  (cytosol)
   Genes: k141_44_53

58. Isovaleryl coa phosphotransacetylation
   Isovaleryl-CoA + Phosphate => CoA + Isovaleryl phosphate  (cytosol)
   Genes: k141_3_297

59. Isovaleryl p acyl kinase
   ADP + Isovaleryl phosphate => 3 methylbutanoic acid + ATP  (cytosol)
   Genes: k141_44_53

60. Isobutyryl phosphotransacetylase
   Isobutyryl-CoA + Phosphate => CoA + Isobutyryl phosphate  (cytosol)
   Genes: k141_3_297

61. Isobutyryl p acyl kinase
   ADP + Isobutyryl phosphate => 2 methylpropanoic acid + ATP  (cytosol)
   Genes: k141_44_53

62. 2 methylpropanoic acid transport H symport
   2 methylpropanoic acid [cytosol] + H+ [cytosol] <=> 2 methylpropanoic acid [extracellular space] + H+ [extracellular space]

63. PUTA3, EC 1.2.1.88, 1.5.1.12
   L-Glutamate 5-semialdehyde + H2O + NAD+ => L-Glutamate + 2 H+ + NADH  (cytosol)
   Genes: k141_68_85

64. Phenylpyruvate oxidation chemical
   O2 + Phenylpyruvate => Benzaldehyde + H+ + Oxalate  (cytosol)

Genes: k141_44_67, k141_44_53, k141_44_69, k141_80_107, k141_74_5, k141_29_167, k141_3_17, k141_44_9, k141_13_5, k141_80_52, k141_29_151, k141_29_152, k141_29_253, k141_74_19, k141_29_252, k141_68_8, k141_29_92, k141_68_7, k141_68_52, k141_29_85, k141_68_49, k141_80_30, k141_29_216, k141_29_87, k141_44_48, k141_7_6, k141_7_7, k141_68_44, k141_29_257, k141_3_297, k141_3_315, k141_68_85, k141_3_169

Subsystem: Amino Acid Metabolism